One subsystem of Male whole body metabolic reconstruction, Harvey. (Digital-Metabolic-Twin-Centre/gpuGEM), a genome-scale metabolic model of Homo sapiens: 47122 reactions and 439 genes (part 2 of 230).
The model file names no subsystems; reactions are grouped by the subsystem or pathway that their identifiers have in BiGG, VMH, KEGG or MetaCyc, so a group may be only a fragment of its pathway.

reaction | equation | compartment | EC | gene rule | PMID
(continued) ATP5ME and ATP5PB) or (ATP5MG and NSF and ATP5MC1 and ATP5MF and ATP5PD and ATP5PF and ATP5ME and ATP5PB) or (ATP5MG and NSF and ATP5PD and ATP5PF and ATP5MC2 and ATP5PB and ATP5MF and ATP5ME) or (NSF and ATP5MF and ATP5PB and ATP5PD and ATP5PF and ATP5ME and ATP5MC3 and ATP5MG) or (ATP5MG and ATP5MC2 and NSF and ATP5PD and ATP5MF and ATP5PB and ATP5PF and ATP5ME) or (NSF and ATP5MF and ATP5PB and ATP5PD and ATP5ME and ATP5MC3 and ATP5MG and ATP5PF) or (ATP5MC2 and NSF and ATP5PB and ATP5PD and ATP5ME and ATP5MG and ATP5MF and ATP5PF) or (ATP5MC3 and NSF and ATP5MF and ATP5PB and ATP5PD and ATP5ME and ATP5MG and ATP5PF) or (NSF and ATP5PD and ATP5PF and ATP5ME and ATP5MC3 and ATP5PB and ATP5MG and ATP5MF) or (NSF and ATP5PB and ATP5PF and ATP5PD and ATP5ME and ATP5MC3 and ATP5MG and ATP5MF) or (ATP5MG and NSF and ATP5PD and ATP5MF and ATP5PB and ATP5PF and ATP5MC1 and ATP5ME) or (NSF and ATP5MF and ATP5PB and ATP5PD and ATP5MC1 and ATP5ME and ATP5MG and ATP5PF) or (NSF and ATP5MF and ATP5PB and ATP5PD and ATP5ME and ATP5MG and ATP5PF and ATP5MC3) or (ATP5MG and NSF and ATP5PD and ATP5PF and ATP5MC2 and ATP5MF and ATP5ME and ATP5PB) or (ATP5MG and NSF and ATP5MC1 and ATP5MF and ATP5PB and ATP5PD and ATP5PF and ATP5ME) or (ATP5MG and ATP5MC2 and NSF and ATP5PD and ATP5PF and ATP5MF and ATP5ME and ATP5PB) or (NSF and ATP5PB and ATP5PD and ATP5PF and ATP5ME and ATP5MG and ATP5MC2 and ATP5MF) or (ATP5MG and NSF and ATP5PD and ATP5MF and ATP5PF and ATP5MC2 and ATP5PB and ATP5ME) or (ATP5MC3 and NSF and ATP5PD and ATP5ME and ATP5PB and ATP5MG and ATP5MF and ATP5PF) or (ATP5MG and ATP5MC2 and NSF and ATP5PD and ATP5MF and ATP5PF and ATP5PB and ATP5ME) or (NSF and ATP5PB and ATP5PD and ATP5ME and ATP5MG and ATP5MF and ATP5MC3 and ATP5PF) or (ATP5MC2 and NSF and ATP5PB and ATP5PD and ATP5PF and ATP5ME and ATP5MG and ATP5MF) or (ATP5MG and NSF and ATP5PD and ATP5MF and ATP5PF and ATP5MC3 and ATP5ME and ATP5PB) or (NSF and ATP5PB and ATP5PD and ATP5ME and ATP5MG and ATP5PF and ATP5MC3 and ATP5MF) or (ATP5MG and NSF and ATP5PD and ATP5MF and ATP5PB and ATP5PF and ATP5ME and ATP5MC3) or (ATP5MG and NSF and ATP5PD and ATP5MF and ATP5PB and ATP5PF and ATP5ME and ATP5MC3) or (ATP5MC3 and NSF and ATP5PB and ATP5PD and ATP5ME and ATP5MG and ATP5PF and ATP5MF) or (ATP5MC3 and ATP5MG and NSF and ATP5PD and ATP5MF and ATP5PB and ATP5PF and ATP5ME) or (NSF and ATP5PB and ATP5PD and ATP5MC1 and ATP5ME and ATP5MG and ATP5MF and ATP5PF) or (ATP5MG and NSF and ATP5PD and ATP5MF and ATP5MC3 and ATP5PF and ATP5ME and ATP5PB) or (NSF and ATP5PD and ATP5PF and ATP5ME and ATP5MC3 and ATP5PB and ATP5MG and ATP5MF) or (ATP5MG and NSF and ATP5PD and ATP5MF and ATP5PB and ATP5MC3 and ATP5PF and ATP5ME) or (ATP5MG and NSF and ATP5PD and ATP5PF and ATP5MF and ATP5ME and ATP5MC3 and ATP5PB) or (NSF and ATP5PB and ATP5PD and ATP5ME and ATP5MC3 and ATP5MG and ATP5MF and ATP5PF) or (ATP5MG and ATP5MC2 and NSF and ATP5PD and ATP5PB and ATP5PF and ATP5MF and ATP5ME) or (NSF and ATP5PF and ATP5PB and ATP5PD and ATP5MC1 and ATP5ME and ATP5MG and ATP5MF) or (ATP5MC3 and NSF and ATP5PD and ATP5PF and ATP5ME and ATP5PB and ATP5MG and ATP5MF) or (ATP5MG and ATP5MC2 and NSF and ATP5PD and ATP5MF and ATP5PF and ATP5ME and ATP5PB) or (ATP5MG and NSF and ATP5PD and ATP5PB and ATP5MF and ATP5MC3 and ATP5PF and ATP5ME) or (ATP5MG and NSF and ATP5PD and ATP5MF and ATP5PB and ATP5PF and ATP5MC3 and ATP5ME) or (NSF and ATP5PB and ATP5PD and ATP5PF and ATP5ME and ATP5MG and ATP5MC2 and ATP5MF) or (ATP5MG and NSF and ATP5PD and ATP5PB and ATP5MF and ATP5MC2 and ATP5PF and ATP5ME) or (ATP5MC3 and ATP5MG and NSF and ATP5PD and ATP5MF and ATP5PF and ATP5ME and ATP5PB) or (NSF and ATP5MF and ATP5PD and ATP5ME and ATP5PB and ATP5MG and ATP5MC2 and ATP5PF) or (NSF and ATP5PB and ATP5PD and ATP5PF and ATP5MC1 and ATP5ME and ATP5MG and ATP5MF) or (ATP5MC2 and NSF and ATP5MF and ATP5PB and ATP5PD and ATP5ME and ATP5MG and ATP5PF) or (ATP5MC3 and ATP5MG and NSF and ATP5PD and ATP5PB and ATP5PF and ATP5MF and ATP5ME) or (ATP5MC3 and ATP5MG and NSF and ATP5PD and ATP5MF and ATP5PF and ATP5ME and ATP5PB) or (ATP5MG and NSF and ATP5PD and ATP5PB and ATP5MF and ATP5MC1 and ATP5PF and ATP5ME) or (ATP5MG and NSF and ATP5PD and ATP5MF and ATP5MC2 and ATP5PB and ATP5PF and ATP5ME) or (ATP5MG and NSF and ATP5MC1 and ATP5PD and ATP5PB and ATP5MF and ATP5PF and ATP5ME) or (ATP5MC3 and ATP5MG and NSF and ATP5PD and ATP5MF and ATP5PB and ATP5PF and ATP5ME) or (ATP5MG and NSF and ATP5MC1 and ATP5PD and ATP5MF and ATP5PB and ATP5PF and ATP5ME) or (ATP5MG and NSF and ATP5PD and ATP5MF and ATP5PB and ATP5PF and ATP5MC1 and ATP5ME) or (ATP5MG and NSF and ATP5PD and ATP5MF and ATP5PF and ATP5ME and ATP5MC3 and ATP5PB) or (ATP5MC2 and NSF and ATP5PB and ATP5PD and ATP5PF and ATP5ME and ATP5MG and ATP5MF) or (ATP5MG and NSF and ATP5MC1 and ATP5PD and ATP5PB and ATP5MF and ATP5PF and ATP5ME) or (NSF and ATP5MF and ATP5PB and ATP5PD and ATP5ME and ATP5MC3 and ATP5MG and ATP5PF) or (NSF and ATP5PB and ATP5PD and ATP5ME and ATP5MC3 and ATP5MG and ATP5PF and ATP5MF) or (ATP5MG and NSF and ATP5MC1 and ATP5PB and ATP5PD and ATP5PF and ATP5MF and ATP5ME) or (ATP5MC3 and ATP5MG and NSF and ATP5PD and ATP5PB and ATP5PF and ATP5MF and ATP5ME) or (ATP5MG and NSF and ATP5PD and ATP5MF and ATP5PF and ATP5MC1 and ATP5ME and ATP5PB) or (ATP5MG and NSF and ATP5MC1 and ATP5PB and ATP5MF and ATP5PD and ATP5PF and ATP5ME) or (ATP5MC3 and NSF and ATP5MF and ATP5PD and ATP5PF and ATP5ME and ATP5PB and ATP5MG) or (ATP5MG and NSF and ATP5PD and ATP5PB and ATP5PF and ATP5MF and ATP5MC3 and ATP5ME) or (ATP5MG and NSF and ATP5PD and ATP5MF and ATP5PF and ATP5MC1 and ATP5ME and ATP5PB) or (ATP5MG and NSF and ATP5PD and ATP5PB and ATP5MF and ATP5PF and ATP5ME and ATP5MC3) or (ATP5MG and NSF and ATP5PD and ATP5MF and ATP5MC2 and ATP5PF and ATP5ME and ATP5PB) or (NSF and ATP5PB and ATP5PD and ATP5ME and ATP5MG and ATP5MC2 and ATP5MF and ATP5PF) or (NSF and ATP5MF and ATP5PB and ATP5PD and ATP5PF and ATP5ME and ATP5MG and ATP5MC3) or (ATP5MG and NSF and ATP5PD and ATP5PB and ATP5MF and ATP5MC2 and ATP5PF and ATP5ME) or (ATP5MC2 and NSF and ATP5MF and ATP5PB and ATP5PD and ATP5PF and ATP5ME and ATP5MG) or (NSF and ATP5MF and ATP5PB and ATP5PD and ATP5MC1 and ATP5ME and ATP5MG and ATP5PF) or (NSF and ATP5MF and ATP5PF and ATP5PD and ATP5ME and ATP5PB and ATP5MG and ATP5MC2) or (ATP5MG and NSF and ATP5MC1 and ATP5PD and ATP5MF and ATP5PF and ATP5ME and ATP5PB) or (ATP5MG and NSF and ATP5MC1 and ATP5PD and ATP5PF and ATP5MF and ATP5ME and ATP5PB) or (ATP5MG and NSF and ATP5PD and ATP5PF and ATP5MF and ATP5MC1 and ATP5ME and ATP5PB) or (ATP5MG and NSF and ATP5PD and ATP5MF and ATP5MC1 and ATP5PF and ATP5ME and ATP5PB) or (ATP5MG and NSF and ATP5MC1 and ATP5PD and ATP5PF and ATP5MF and ATP5ME and ATP5PB) or (ATP5MC2 and NSF and ATP5PD and ATP5ME and ATP5PB and ATP5MG and ATP5PF and ATP5MF) or (ATP5MG and NSF and ATP5PD and ATP5MF and ATP5PB and ATP5MC1 and ATP5PF and ATP5ME) or (NSF and ATP5PD and ATP5ME and ATP5MC3 and ATP5PB and ATP5MG and ATP5MF and ATP5PF) or (ATP5MG and NSF and ATP5PD and ATP5MF and ATP5PB and ATP5PF and ATP5MC3 and ATP5ME) or (ATP5MG and ATP5MC2 and NSF and ATP5PD and ATP5PB and ATP5MF and ATP5PF and ATP5ME) or (ATP5MG and NSF and ATP5PD and ATP5PB and ATP5MF and ATP5PF and ATP5MC3 and ATP5ME) or (ATP5MG and NSF and ATP5PD and ATP5PF and ATP5MF and ATP5MC3 and ATP5ME and ATP5PB) or (ATP5MG and ATP5MC2 and NSF and ATP5PD and ATP5MF and ATP5PB and ATP5PF and ATP5ME) or (ATP5MC3 and NSF and ATP5MF and ATP5PB and ATP5PD and ATP5PF and ATP5ME and ATP5MG) or (ATP5MG and NSF and ATP5PD and ATP5PB and ATP5PF and ATP5MF and ATP5ME and ATP5MC3) or (ATP5MC3 and NSF and ATP5PB and ATP5PD and ATP5ME and ATP5MG and ATP5MF and ATP5PF) or (ATP5MC3 and ATP5MG and NSF and ATP5PD and ATP5MF and ATP5PB and ATP5PF and ATP5ME) or (ATP5MC2 and NSF and ATP5PD and ATP5ME and ATP5PB and ATP5MG and ATP5MF and ATP5PF) or (NSF and ATP5PB and ATP5PD and ATP5MC1 and ATP5ME and ATP5MG and ATP5PF and ATP5MF) or (NSF and ATP5MF and ATP5PD and ATP5ME and ATP5MC3 and ATP5PB and ATP5MG and ATP5PF) or (ATP5MG and NSF and ATP5PD and ATP5MC2 and ATP5MF and ATP5PF and ATP5ME and ATP5PB) or (NSF and ATP5PF and ATP5PB and ATP5PD and ATP5ME and ATP5MG and ATP5MC3 and ATP5MF) or (ATP5MG and NSF and ATP5PD and ATP5PB and ATP5PF and ATP5MC2 and ATP5MF and ATP5ME) or (ATP5MC3 and ATP5MG and NSF and ATP5PD and ATP5MF and ATP5PF and ATP5ME and ATP5PB) or (ATP5MG and NSF and ATP5MC1 and ATP5MF and ATP5PB and ATP5PD and ATP5PF and ATP5ME) or (ATP5MC3 and ATP5MG and NSF and ATP5PD and ATP5MF and ATP5PF and ATP5ME and ATP5PB) or (ATP5MC3 and NSF and ATP5MF and ATP5PD and ATP5ME and ATP5PB and ATP5MG and ATP5PF) or (ATP5MG and ATP5MC2 and NSF and ATP5PD and ATP5PB and ATP5MF and ATP5PF and ATP5ME) or (NSF and ATP5MF and ATP5PD and ATP5ME and ATP5MC3 and ATP5PB and ATP5MG and ATP5PF) or (NSF and ATP5MF and ATP5PD and ATP5MC1 and ATP5ME and ATP5PB and ATP5MG and ATP5PF) or (NSF and ATP5MF and ATP5PD and ATP5MC1 and ATP5ME and ATP5PB and ATP5MG and ATP5PF) or (NSF and ATP5PB and ATP5PD and ATP5ME and ATP5MG and ATP5MF and ATP5MC3 and ATP5PF) or (ATP5MG and NSF and ATP5PD and ATP5MF and ATP5PF and ATP5PB and ATP5ME and ATP5MC3) or (ATP5MG and NSF and ATP5PD and ATP5MF and ATP5PB and ATP5PF and ATP5ME and ATP5MC3) or (ATP5MG and NSF and ATP5PD and ATP5PB and ATP5MF and ATP5PF and ATP5ME and ATP5MC3) or (NSF and ATP5PB and ATP5PD and ATP5MC1 and ATP5ME and ATP5MG and ATP5MF and ATP5PF) or (ATP5MG and NSF and ATP5MC1 and ATP5PD and ATP5PB and ATP5PF and ATP5MF and ATP5ME) or (ATP5MC2 and NSF and ATP5MF and ATP5PD and ATP5ME and ATP5PB and ATP5MG and ATP5PF) or (NSF and ATP5PB and ATP5PD and ATP5ME and ATP5MC3 and ATP5MG and ATP5MF and ATP5PF) or (ATP5MG and NSF and ATP5PD and ATP5PF and ATP5MF and ATP5PB and ATP5MC1 and ATP5ME) or (NSF and ATP5PB and ATP5PD and ATP5PF and ATP5ME and ATP5MC3 and ATP5MG and ATP5MF) or (NSF and ATP5PD and ATP5ME and ATP5PB and ATP5MG and ATP5MC2 and ATP5MF and ATP5PF) or (NSF and ATP5MF and ATP5PB and ATP5PD and ATP5ME and ATP5MG and ATP5PF and ATP5MC3) or (ATP5MG and ATP5MC2 and NSF and ATP5PD and ATP5MF and ATP5PF and ATP5ME and ATP5PB) or (ATP5MG and NSF and ATP5PD and ATP5PF and ATP5MF and ATP5MC2 and ATP5ME and ATP5PB) or (NSF and ATP5PB and ATP5PD and ATP5MC1 and ATP5ME and ATP5MG and ATP5MF and ATP5PF) or (NSF and ATP5MF and ATP5PB and ATP5PD and ATP5PF and ATP5ME and ATP5MG and ATP5MC2) or (ATP5MG and NSF and ATP5PD and ATP5MF and ATP5PB and ATP5MC3 and ATP5PF and ATP5ME) or (ATP5MC3 and NSF and ATP5PD and ATP5PF and ATP5ME and ATP5PB and ATP5MG and ATP5MF) or (NSF and ATP5MF and ATP5PB and ATP5PD and ATP5PF and ATP5ME and ATP5MC3 and ATP5MG) or (NSF and ATP5MF and ATP5PD and ATP5ME and ATP5PB and ATP5MG and ATP5MC2 and ATP5PF) or (ATP5MG and NSF and ATP5MC1 and ATP5MF and ATP5PD and ATP5PF and ATP5ME and ATP5PB) or (ATP5MG and ATP5MC2 and NSF and ATP5PD and ATP5MF and ATP5PB and ATP5PF and ATP5ME) or (ATP5MG and NSF and ATP5PD and ATP5PB and ATP5MF and ATP5MC3 and ATP5PF and ATP5ME) or (ATP5MG and ATP5MC2 and NSF and ATP5PD and ATP5PB and ATP5PF and ATP5MF and ATP5ME) or (ATP5MC3 and NSF and ATP5PB and ATP5PD and ATP5ME and ATP5MG and ATP5MF and ATP5PF) or (ATP5MG and NSF and ATP5MC1 and ATP5PD and ATP5PB and ATP5MF and ATP5PF and ATP5ME) or (ATP5MG and NSF and ATP5MC1 and ATP5PD and ATP5MF and ATP5PB and ATP5PF and ATP5ME) or (ATP5MG and NSF and ATP5MC1 and ATP5PB and ATP5MF and ATP5PD and ATP5PF and ATP5ME) or (ATP5MG and NSF and ATP5PD and ATP5PB and ATP5MC2 and ATP5PF and ATP5MF and ATP5ME) or (NSF and ATP5PB and ATP5PF and ATP5PD and ATP5ME and ATP5MG and ATP5MC2 and ATP5MF) or (ATP5MC3 and ATP5MG and NSF and ATP5PD and ATP5MF and ATP5PF and ATP5ME and ATP5PB) or (ATP5MC3 and ATP5MG and NSF and ATP5PD and ATP5PB and ATP5MF and ATP5PF and ATP5ME) or (ATP5MG and NSF and ATP5PD and ATP5PF and ATP5PB and ATP5MF and ATP5ME and ATP5MC3) or (ATP5MC2 and NSF and ATP5PF and ATP5PB and ATP5PD and ATP5ME and ATP5MG and ATP5MF) or (NSF and ATP5MF and ATP5PD and ATP5MC1 and ATP5ME and ATP5PB and ATP5MG and ATP5PF) or (ATP5MG and NSF and ATP5MC1 and ATP5MF and ATP5PF and ATP5PB and ATP5PD and ATP5ME) or (NSF and ATP5PF and ATP5PB and ATP5PD and ATP5ME and ATP5MG and ATP5MC2 and ATP5MF) or (ATP5MG and NSF and ATP5MC1 and ATP5PD and ATP5MF and ATP5PF and ATP5ME and ATP5PB) or (ATP5MG and NSF and ATP5PD and ATP5PF and ATP5PB and ATP5MF and ATP5MC1 and ATP5ME) or (ATP5MG and NSF and ATP5MC1 and ATP5PD and ATP5MF and ATP5PB and ATP5PF and ATP5ME) or (ATP5MC3 and ATP5MG and NSF and ATP5PD and ATP5MF and ATP5PF and ATP5ME and ATP5PB) or (ATP5MC3 and ATP5MG and NSF and ATP5PD and ATP5PB and ATP5MF and ATP5PF and ATP5ME)or (ATP5MG and NSF and ATP5PD and ATP5PF and ATP5MF and ATP5MC3 and ATP5ME and ATP5PB) or (NSF and ATP5PB and ATP5PD and ATP5ME and ATP5MC3 and ATP5MG and ATP5MF and ATP5PF) or (ATP5MG and NSF and ATP5PD and ATP5MF and ATP5MC2 and ATP5PF and ATP5ME and ATP5PB) or (ATP5MG and NSF and ATP5MC1 and ATP5PD and ATP5MF and ATP5PB and ATP5PF and ATP5ME) or (ATP5MG and NSF and ATP5MC1 and ATP5PB and ATP5PD and ATP5MF and ATP5PF and ATP5ME) or (ATP5MG and NSF and ATP5PD and ATP5MF and ATP5PF and ATP5ME and ATP5MC3 and ATP5PB) or (ATP5MC3 and ATP5MG and NSF and ATP5PD and ATP5MF and ATP5PF and ATP5ME and ATP5PB) or (ATP5MC2 and NSF and ATP5MF and ATP5PB and ATP5PD and ATP5ME and ATP5MG and ATP5PF) or (NSF and ATP5PD and ATP5ME and ATP5PB and ATP5MG and ATP5MC2 and ATP5PF and ATP5MF) or (ATP5MG and NSF and ATP5PD and ATP5MF and ATP5PF and ATP5MC1 and ATP5ME and ATP5PB) or (ATP5MG and NSF and ATP5MC1 and ATP5PD and ATP5MF and ATP5PF and ATP5ME and ATP5PB) or (ATP5MG and NSF and ATP5PD and ATP5MF and ATP5PF and ATP5ME and ATP5MC3 and ATP5PB) or (ATP5MG and NSF and ATP5PD and ATP5MC2 and ATP5PB and ATP5MF and ATP5PF and ATP5ME) or (ATP5MC3 and NSF and ATP5PB and ATP5PF and ATP5PD and ATP5ME and ATP5MG and ATP5MF) or (ATP5MG and NSF and ATP5MC1 and ATP5PD and ATP5MF and ATP5PF and ATP5ME and ATP5PB) or (ATP5MC3 and NSF and ATP5PB and ATP5PD and ATP5PF and ATP5ME and ATP5MG and ATP5MF) or (ATP5MC2 and NSF and ATP5PD and ATP5ME and ATP5PB and ATP5MG and ATP5PF and ATP5MF) or (ATP5MG and NSF and ATP5PD and ATP5MF and ATP5PB and ATP5PF and ATP5ME and ATP5MC3) or (ATP5MG and NSF and ATP5PD and ATP5MF and ATP5MC2 and ATP5PF and ATP5ME and ATP5PB) or (ATP5MG and ATP5MC2 and NSF and ATP5PD and ATP5MF and ATP5PF and ATP5ME and ATP5PB) or (ATP5MG and NSF and ATP5PD and ATP5MF and ATP5PB and ATP5PF and ATP5MC1 and ATP5ME) or (NSF and ATP5PB and ATP5PD and ATP5PF and ATP5ME and ATP5MG and ATP5MF and ATP5MC3) or (ATP5MG and NSF and ATP5PD and ATP5PB and ATP5MF and ATP5PF and ATP5ME and ATP5MC3) or (ATP5MC2 and NSF and ATP5PF and ATP5PD and ATP5ME and ATP5PB and ATP5MG and ATP5MF) or (NSF and ATP5PB and ATP5PD and ATP5ME and ATP5MC3 and ATP5MG and ATP5PF and ATP5MF) or (ATP5MG and ATP5MC2 and NSF and ATP5PD and ATP5PB and ATP5MF and ATP5PF and ATP5ME) or (ATP5MG and ATP5MC2 and NSF and ATP5PD and ATP5MF and ATP5PB and ATP5PF and ATP5ME) or (ATP5MG and NSF and ATP5PD and ATP5PF and ATP5MF and ATP5MC1 and ATP5ME and ATP5PB) or (ATP5MG and NSF and ATP5MC1 and ATP5PD and ATP5MF and ATP5PF and ATP5ME and ATP5PB) or (ATP5MG and NSF and ATP5MC1 and ATP5MF and ATP5PB and ATP5PD and ATP5PF and ATP5ME) or (NSF and ATP5PB and ATP5PD and ATP5ME and ATP5MG and ATP5PF and ATP5MC3 and ATP5MF) or (ATP5MG and NSF and ATP5MC1 and ATP5PD and ATP5MF and ATP5PB and ATP5PF and ATP5ME) or (NSF and ATP5PD and ATP5ME and ATP5PB and ATP5MG and ATP5MC2 and ATP5PF and ATP5MF) or (ATP5MC3 and ATP5MG and NSF and ATP5PD and ATP5PF and ATP5PB and ATP5MF and ATP5ME) or (ATP5MG and NSF and ATP5MC1 and ATP5PB and ATP5MF and ATP5PD and ATP5PF and ATP5ME) or (NSF and ATP5PB and ATP5PD and ATP5PF and ATP5ME and ATP5MC3 and ATP5MG and ATP5MF) or (NSF and ATP5PF and ATP5PB and ATP5PD and ATP5MC1 and ATP5ME and ATP5MG and ATP5MF) or (ATP5MG and NSF and ATP5PD and ATP5MF and ATP5PB and ATP5PF and ATP5MC2 and ATP5ME) or (ATP5MG and NSF and ATP5PD and ATP5PF and ATP5MF and ATP5PB and ATP5MC3 and ATP5ME) or (ATP5MG and NSF and ATP5PD and ATP5MF and ATP5PB and ATP5PF and ATP5MC3 and ATP5ME) or (NSF and ATP5PD and ATP5PF and ATP5ME and ATP5PB and ATP5MG and ATP5MF and ATP5MC3) or (NSF and ATP5MF and ATP5PD and ATP5ME and ATP5PB and ATP5MG and ATP5MC2 and ATP5PF) or (NSF and ATP5MF and ATP5PF and ATP5PB and ATP5PD and ATP5ME and ATP5MG and ATP5MC3) or (NSF and ATP5PB and ATP5PD and ATP5ME and ATP5MG and ATP5MC2 and ATP5PF and ATP5MF) or (ATP5MC2 and NSF and ATP5MF and ATP5PB and ATP5PD and ATP5ME and ATP5MG and ATP5PF) or (ATP5MC3 and NSF and ATP5PB and ATP5PF and ATP5PD and ATP5ME and ATP5MG and ATP5MF) or (NSF and ATP5PB and ATP5PD and ATP5MC1 and ATP5ME and ATP5MG and ATP5MF and ATP5PF) or (ATP5MG and NSF and ATP5PD and ATP5PB and ATP5PF and ATP5MF and ATP5MC1 and ATP5ME) or (NSF and ATP5PB and ATP5PD and ATP5ME and ATP5MG and ATP5MC2 and ATP5MF and ATP5PF) or (NSF and ATP5MF and ATP5PB and ATP5PD and ATP5MC1 and ATP5ME and ATP5MG and ATP5PF) or (ATP5MG and NSF and ATP5PD and ATP5MF and ATP5PF and ATP5MC3 and ATP5ME and ATP5PB) or (NSF and ATP5PD and ATP5ME and ATP5PB and ATP5MG and ATP5MC2 and ATP5MF and ATP5PF) or (ATP5MG and NSF and ATP5PD and ATP5PB and ATP5PF and ATP5MF and ATP5MC1 and ATP5ME) or (ATP5MG and NSF and ATP5MC1 and ATP5MF and ATP5PB and ATP5PD and ATP5PF and ATP5ME) or (NSF and ATP5MF and ATP5PB and ATP5PD and ATP5ME and ATP5MG and ATP5PF and ATP5MC3) or (NSF and ATP5PB and ATP5PD and ATP5MC1 and ATP5ME and ATP5MG and ATP5MF and ATP5PF) or (ATP5MG and NSF and ATP5MC1 and ATP5MF and ATP5PF and ATP5PD and ATP5ME and ATP5PB) or (ATP5MG and NSF and ATP5PD and ATP5PB and ATP5MC2 and ATP5MF and ATP5PF and ATP5ME) or (NSF and ATP5PB and ATP5PD and ATP5PF and ATP5ME and ATP5MG and ATP5MF and ATP5MC3) or (ATP5MC2 and NSF and ATP5PF and ATP5PD and ATP5ME and ATP5PB and ATP5MG and ATP5MF) or (ATP5MG and NSF and ATP5MC1 and ATP5MF and ATP5PB and ATP5PD and ATP5PF and ATP5ME) or (NSF and ATP5PB and ATP5PD and ATP5ME and ATP5MC3 and ATP5MG and ATP5MF and ATP5PF) or (NSF and ATP5PB and ATP5PD and ATP5MC1 and ATP5ME and ATP5MG and ATP5PF and ATP5MF) or (ATP5MG and NSF and ATP5PD and ATP5MF and ATP5PF and ATP5ME and ATP5MC3 and ATP5PB) or (ATP5MG and NSF and ATP5PD and ATP5MC2 and ATP5MF and ATP5PF and ATP5ME and ATP5PB) or (ATP5MG and NSF and ATP5MC1 and ATP5PD and ATP5MF and ATP5PF and ATP5ME and ATP5PB) or (NSF and ATP5PB and ATP5PD and ATP5ME and ATP5MG and ATP5MC2 and ATP5MF and ATP5PF) or (NSF and ATP5MF and ATP5PF and ATP5PD and ATP5ME and ATP5MC3 and ATP5PB and ATP5MG) or (ATP5MC3 and NSF and ATP5PF and ATP5PB and ATP5PD and ATP5ME and ATP5MG and ATP5MF) or (NSF and ATP5PB and ATP5PD and ATP5ME and ATP5MG and ATP5PF and ATP5MC3 and ATP5MF) or (ATP5MC3 and NSF and ATP5PD and ATP5ME and ATP5PB and ATP5MG and ATP5PF and ATP5MF) or (ATP5MG and NSF and ATP5MC1 and ATP5PD and ATP5MF and ATP5PB and ATP5PF and ATP5ME) or (ATP5MG and ATP5MC2 and NSF and ATP5PD and ATP5PB and ATP5MF and ATP5PF and ATP5ME) or (ATP5MG and ATP5MC2 and NSF and ATP5PD and ATP5MF and ATP5PF and ATP5ME and ATP5PB) or (ATP5MC2 and NSF and ATP5PB and ATP5PD and ATP5ME and ATP5MG and ATP5PF and ATP5MF) or (NSF and ATP5MF and ATP5PF and ATP5PD and ATP5MC1 and ATP5ME and ATP5PB and ATP5MG) or (ATP5MG and NSF and ATP5PD and ATP5MF and ATP5PF and ATP5MC3 and ATP5ME and ATP5PB) or (ATP5MG and ATP5MC2 and NSF and ATP5PD and ATP5MF and ATP5PB and ATP5PF and ATP5ME) or (ATP5MG and ATP5MC2 and NSF and ATP5PD and ATP5PB and ATP5PF and ATP5MF and ATP5ME) or (ATP5MC3 and ATP5MG and NSF and ATP5PD and ATP5PB and ATP5MF and ATP5PF and ATP5ME) or (ATP5MC3 and NSF and ATP5MF and ATP5PB and ATP5PD and ATP5ME and ATP5MG and ATP5PF) or (NSF and ATP5PB and ATP5PD and ATP5ME and ATP5MC3 and ATP5MG and ATP5PF and ATP5MF) or (NSF and ATP5PF and ATP5PD and ATP5ME and ATP5PB and ATP5MG and ATP5MC3 and ATP5MF) or (ATP5MC2 and NSF and ATP5PD and ATP5PF and ATP5ME and ATP5PB and ATP5MG and ATP5MF) or (ATP5MG and NSF and ATP5PD and ATP5MF and ATP5PB and ATP5PF and ATP5MC3 and ATP5ME) or (NSF and ATP5MF and ATP5PB and ATP5PF and ATP5PD and ATP5ME and ATP5MG and ATP5MC3) or (NSF and ATP5PD and ATP5ME and ATP5PB and ATP5MG and ATP5PF and ATP5MC3 and ATP5MF) or (ATP5MG and NSF and ATP5PD and ATP5MF and ATP5PB and ATP5MC1 and ATP5PF and ATP5ME) or (ATP5MC2 and NSF and ATP5MF and ATP5PB and ATP5PD and ATP5ME and ATP5MG and ATP5PF) or (ATP5MG and NSF and ATP5PD and ATP5PB and ATP5MF and ATP5PF and ATP5ME and ATP5MC3) or (NSF and ATP5MF and ATP5PB and ATP5PD and ATP5ME and ATP5MG and ATP5MC2 and ATP5PF) or (NSF and ATP5PB and ATP5PD and ATP5ME and ATP5MG and ATP5MC3 and ATP5MF and ATP5PF) or (ATP5MG and NSF and ATP5PD and ATP5MF and ATP5MC2 and ATP5PB and ATP5PF and ATP5ME) or (ATP5MG and NSF and ATP5PD and ATP5PF and ATP5MF and ATP5MC1 and ATP5ME and ATP5PB) or (ATP5MG and NSF and ATP5MC1 and ATP5PD and ATP5PF and ATP5MF and ATP5PB and ATP5ME) or (NSF and ATP5MF and ATP5PD and ATP5PF and ATP5ME and ATP5MC3 and ATP5PB and ATP5MG) or (ATP5MG and NSF and ATP5MC1 and ATP5PD and ATP5MF and ATP5PB and ATP5PF and ATP5ME) or (ATP5MG and NSF and ATP5PD and ATP5MF and ATP5PB and ATP5PF and ATP5ME and ATP5MC3) or (NSF and ATP5PD and ATP5PF and ATP5ME and ATP5PB and ATP5MG and ATP5MC2 and ATP5MF) or (ATP5MC2 and NSF and ATP5MF and ATP5PD and ATP5ME and ATP5PB and ATP5MG and ATP5PF) or (ATP5MG and NSF and ATP5MC1 and ATP5MF and ATP5PB and ATP5PD and ATP5PF and ATP5ME) or (ATP5MC3 and NSF and ATP5PB and ATP5PD and ATP5ME and ATP5MG and ATP5PF and ATP5MF) or (ATP5MG and NSF and ATP5PD and ATP5PB and ATP5MF and ATP5PF and ATP5ME and ATP5MC3) or (ATP5MG and NSF and ATP5PD and ATP5MF and ATP5MC1 and ATP5PF and ATP5ME and ATP5PB) or (ATP5MG and ATP5MC2 and NSF and ATP5PD and ATP5MF and ATP5PB and ATP5PF and ATP5ME) or (ATP5MG and NSF and ATP5PD and ATP5MF and ATP5PF and ATP5ME and ATP5MC3 and ATP5PB) or (ATP5MC2 and NSF and ATP5PB and ATP5PD and ATP5ME and ATP5MG and ATP5MF and ATP5PF) or (ATP5MC3 and NSF and ATP5PB and ATP5PD and ATP5ME and ATP5MG and ATP5MF and ATP5PF) or (ATP5MC3 and NSF and ATP5MF and ATP5PD and ATP5ME and ATP5PB and ATP5MG and ATP5PF) or (ATP5MG and NSF and ATP5MC1 and ATP5PF and ATP5MF and ATP5PB and ATP5PD and ATP5ME) or (ATP5MG and NSF and ATP5MC1 and ATP5MF and ATP5PD and ATP5PF and ATP5ME and ATP5PB) or (NSF and ATP5MF and ATP5PF and ATP5PB and ATP5PD and ATP5ME and ATP5MC3 and ATP5MG) or (ATP5MG and NSF and ATP5MC1 and ATP5PD and ATP5PB and ATP5PF and ATP5MF and ATP5ME) or (NSF and ATP5PF and ATP5PB and ATP5PD and ATP5ME and ATP5MC3 and ATP5MG and ATP5MF) or (ATP5MG and NSF and ATP5PD and ATP5MC2 and ATP5PB and ATP5PF and ATP5MF and ATP5ME) or (ATP5MG and NSF and ATP5PD and ATP5MF and ATP5PB and ATP5PF and ATP5ME and ATP5MC3) or (ATP5MC3 and NSF and ATP5MF and ATP5PB and ATP5PD and ATP5PF and ATP5ME and ATP5MG) or (NSF and ATP5MF and ATP5PB and ATP5PF and ATP5PD and ATP5ME and ATP5MC3 and ATP5MG) or (ATP5MG and NSF and ATP5PD and ATP5MF and ATP5PB and ATP5PF and ATP5MC3 and ATP5ME) or (ATP5MC3 and ATP5MG and NSF and ATP5PD and ATP5PF and ATP5MF and ATP5ME and ATP5PB) or (ATP5MG and NSF and ATP5PD and ATP5PB and ATP5PF and ATP5MF and ATP5MC1 and ATP5ME) or (NSF and ATP5MF and ATP5PB and ATP5PD and ATP5ME and ATP5MG and ATP5PF and ATP5MC3) or (ATP5MG and NSF and ATP5MC1 and ATP5PD and ATP5PB and ATP5PF and ATP5MF and ATP5ME) or (NSF and ATP5PB and ATP5PD and ATP5PF and ATP5ME and ATP5MG and ATP5MC2 and ATP5MF) or (NSF and ATP5PD and ATP5PF and ATP5MC1 and ATP5ME and ATP5PB and ATP5MG and ATP5MF) or (NSF and ATP5PD and ATP5ME and ATP5PB and ATP5MG and ATP5MC2 and ATP5MF and ATP5PF) or (ATP5MC2 and NSF and ATP5PB and ATP5PD and ATP5ME and ATP5MG and ATP5MF and ATP5PF) or (ATP5MC3 and ATP5MG and NSF and ATP5PD and ATP5MF and ATP5PF and ATP5ME and ATP5PB) or (ATP5MG and NSF and ATP5MC1 and ATP5PB and ATP5PF and ATP5MF and ATP5PD and ATP5ME) or (ATP5MG and NSF and ATP5MC1 and ATP5PD and ATP5MF and ATP5PB and ATP5PF and ATP5ME) or (ATP5MG and NSF and ATP5PD and ATP5PB and ATP5PF and ATP5MF and ATP5MC3 and ATP5ME) or (NSF and ATP5PB and ATP5PD and ATP5ME and ATP5MG and ATP5MC2 and ATP5PF and ATP5MF) or (ATP5MG and NSF and ATP5PD and ATP5MF and ATP5MC2 and ATP5PF and ATP5ME and ATP5PB) or (NSF and ATP5MF and ATP5PB and ATP5PD and ATP5ME and ATP5MC3 and ATP5MG and ATP5PF) or (NSF and ATP5MF and ATP5PD and ATP5ME and ATP5MC3 and ATP5PB and ATP5MG and ATP5PF) or (NSF and ATP5MF and ATP5PF and ATP5PD and ATP5ME and ATP5PB and ATP5MG and ATP5MC3) or (ATP5MG and NSF and ATP5PD and ATP5PB and ATP5PF and ATP5MF and ATP5MC2 and ATP5ME) or (ATP5MC3 and NSF and ATP5PD and ATP5ME and ATP5PB and ATP5MG and ATP5MF and ATP5PF) or (ATP5MG and ATP5MC2 and NSF and ATP5PD and ATP5MF and ATP5PB and ATP5PF and ATP5ME) or (NSF and ATP5PB and ATP5PD and ATP5ME and ATP5MC3 and ATP5MG and ATP5MF and ATP5PF) or (ATP5MG and NSF and ATP5PD and ATP5MF and ATP5MC2 and ATP5PB and ATP5PF and ATP5ME) or (ATP5MC3 and ATP5MG and NSF and ATP5PD and ATP5PB and ATP5PF and ATP5MF and ATP5ME) or (ATP5MC3 and ATP5MG and NSF and ATP5PD and ATP5PF and ATP5MF and ATP5ME and ATP5PB) or (ATP5MG and NSF and ATP5PD and ATP5PB and ATP5MF and ATP5PF and ATP5MC1 and ATP5ME) or (NSF and ATP5PB and ATP5PD and ATP5PF and ATP5MC1 and ATP5ME and ATP5MG and ATP5MF) or (ATP5MC2 and NSF and ATP5PD and ATP5ME and ATP5PB and ATP5MG and ATP5MF and ATP5PF) or (ATP5MC2 and NSF and ATP5MF and ATP5PB and ATP5PD and ATP5ME and ATP5MG and ATP5PF) or (ATP5MG and NSF and ATP5PD and ATP5PB and ATP5MF and ATP5MC1 and ATP5PF and ATP5ME) or (ATP5MG and NSF and ATP5MC1 and ATP5MF and ATP5PB and ATP5PF and ATP5PD and ATP5ME) or (ATP5MC3 and ATP5MG and NSF and ATP5PD and ATP5PF and ATP5MF and ATP5PB and ATP5ME) or (NSF and ATP5PB and ATP5PD and ATP5ME and ATP5MG and ATP5MC2 and ATP5MF and ATP5PF)or (ATP5MC3 and ATP5MG and NSF and ATP5PD and ATP5PB and ATP5PF and ATP5MF and ATP5ME) or (ATP5MG and NSF and ATP5PD and ATP5MF and ATP5PF and ATP5ME and ATP5MC3 and ATP5PB) or (NSF and ATP5PB and ATP5PF and ATP5PD and ATP5MC1 and ATP5ME and ATP5MG and ATP5MF) or (ATP5MG and NSF and ATP5MC1 and ATP5PD and ATP5MF and ATP5PF and ATP5ME and ATP5PB) or (ATP5MG and NSF and ATP5PD and ATP5MF and ATP5PB and ATP5PF and ATP5MC1 and ATP5ME) or (NSF and ATP5MF and ATP5PB and ATP5PD and ATP5MC1 and ATP5ME and ATP5MG and ATP5PF) or (ATP5MG and ATP5MC2 and NSF and ATP5PD and ATP5PB and ATP5MF and ATP5PF and ATP5ME)) and (ATP5PO and ATP5MGL and DMAC2L) | -
Gall_DNDPt31m | Gall_atp [mitochondrion] + Gall_dcdp [cytosol] → Gall_atp [cytosol] + Gall_dcdp [mitochondrion] | several | - | SLC25A19 | -
Gall_ATP2ter | Gall_atp [cytosol] + Gall_amp [endoplasmic reticulum] ⇌ Gall_amp [cytosol] + Gall_atp [endoplasmic reticulum] | several | - | - | -
Gall_r0812 | Gall_atp [cytosol] + Gall_amp [compartment x] ⇌ Gall_amp [cytosol] + Gall_atp [compartment x] | several | - | SLC25A17 | -
Gall_HMR_7711 | Gall_amp [cytosol] ⇌ Gall_amp [compartment l] | several | - | - | -
Gall_r0860 | Gall_adp [cytosol] + Gall_atp [compartment x] ⇌ Gall_atp [cytosol] + Gall_adp [compartment x] | several | - | - | -

Subsystem: Transport